# Triacylglycerol Degradation TG(18:2(9Z,12Z)/20:0/18:3(6Z,9Z,12Z)) (SMP0013133, PW013997)

Organism: Arabidopsis thaliana
Category: Metabolite Pathway / Metabolic

## Description
In higher plants, the primary seed storage reserve is triacylglycerol rather than carbohydrates. Thus, triacylglycerol degradation is an important pathway from which plants obtain energy for growth. First, triacylglycerol lipase, an enzyme localized to the oil body (storage vacuole) membrane, catalyzes the conversion of a triglyceride into a 1,2-diglyceride. Second, the predicted enzyme diglyceride lipase (coloured orange in the image) is theorized to catalyze the conversion of a 1,2-diglyceride iinto a 2-acylglycerol. Third, a 2-acylglycerol is spontaneously converted into a 1-monoglyceride. Fourth, acylhydrolase catalyzes the conversion of a 1-monoglyceride into glycerol. Fifth, glycerol kinase catalyzes the conversion of glycerol into glycerol 3-phosphate. Sixth, glycerol-3-phosphate dehydrogenase (coloured dark green in the image), localized to the mitochondrial inner membrane, catalyzes the conversion of glycerol 3-phosphate into glycerone phosphate.

## Reactions
1. Water + TG(18:2(9Z,12Z)/20:0/18:3(6Z,9Z,12Z)) => Gamma-Linolenic acid + Hydrogen Ion + DG(18:2(9Z,12Z)/20:0/0:0); catalysed by triacylglycerol lipase (SDP1); EC 3.1.1.3
2. Water + DG(18:2(9Z,12Z)/20:0/0:0) => MG(0:0/20:0/0:0) + Linoleic acid + Hydrogen Ion; catalysed by diglyceride lipase (?); EC 3.1.1.34/3.1.1.79
3. MG(0:0/20:0/0:0) => MG(20:0/0:0/0:0); spontaneous
4. Water + MG(20:0/0:0/0:0) => Glycerol + Arachidic acid + Hydrogen Ion; catalysed by acylhydrolase (DSEL); EC 3.1.1.23
5. Glycerol + Adenosine triphosphate <=> Adenosine diphosphate + Hydrogen Ion + Glycerol 3-phosphate; catalysed by glycerol kinase (NHO1); EC 2.7.1.30
6. Transport: Glycerol 3-phosphate [Cytosol] => Glycerol 3-phosphate [Mitochondrial Inner Membrane]; transporter: glycerol 3-phosphate transporter (?)
7. Glycerol 3-phosphate + an electron-transfer quinone => Glycerone phosphate + electron-transfer quinol; catalysed by glycerol-3-phosphate dehydrogenase (SDP6); EC 1.1.5.3

## Linked pathways
diacylglycerol and triacylglycerol biosynthesis via TG(18:2(9Z,12Z)/20:0/18:3(6Z,9Z,12Z))

## Proteins
glycerol kinase (NHO1, Q9M8L4); acylhydrolase (DSEL, O49523); glycerol 3-phosphate transporter (?, Z0Z000); glycerol-3-phosphate dehydrogenase (SDP6, Q9SS48); diglyceride lipase (?, Z0Z000); triacylglycerol lipase (SDP1, Q9LZA6)

## Metabolites
Adenosine diphosphate; Adenosine triphosphate; Arachidic acid; DG(18:2(9Z,12Z)/20:0/0:0); Gamma-Linolenic acid; Glycerol; Glycerol 3-phosphate; Glycerone phosphate; Hydrogen Ion; Linoleic acid; MG(0:0/20:0/0:0); MG(20:0/0:0/0:0); TG(18:2(9Z,12Z)/20:0/18:3(6Z,9Z,12Z)); Water; an electron-transfer quinone; electron-transfer quinol

## References
PMID 22303259, PMID 21477884, PMID 14756771, PMID 12586344, PMID 11130712, PMID 27862469, PMID 11130713